One subsystem of Path2Models BMID000000141279, a genome-scale metabolic model of Melissococcus plutonius (strain DAT561): 1 reaction and 4 genes.
The model assigns no subsystems; reactions are grouped by the KEGG pathway of their KEGG reaction, so a group may be only a fragment of its pathway. Arrows are two-way because the pipeline did not curate directions.

- H(+) + malonyl-CoA(5-) + ADP + phosphate <=> acetyl-CoA(4-) + ATP + bicarbonate in the intracellular. Acetyl-CoA:carbon-dioxide ligase (ADP-forming) (EC 6.4.1.2), encoded by MPD5_1338 or MPD5_1339 or MPD5_1340 or MPD5_1342. KEGG R00742.

Subsystem: Tetracycline biosynthesis